2_gapfilling_blastp (AuReMe/MeneVal): seleno-amino acid biosynthesis (plants)
Organism: an organism or community that the file does not name
3 reactions and 5 genes.

- seleno-L-homocysteine + 5-methyltetrahydropteroyl tri-L-glutamate → L-selenomethionine + tetrahydropteroyl tri-L-glutamate in the cytosol. 5-methyltetrahydropteroyltriglutamate-- homocysteine methyltransferase, encoded by c4751.
- L-serine + acetyl-CoA → O-acetyl-L-serine + CoA in the cytosol. Serine acetyltransferase, encoded by c4429.
- O-acetyl-L-serine + hydrogen selenide → L-selenocysteine + acetate + H+ in the cytosol. Cysteine synthase A, encoded by (c2955) or (c2948) or (c3036).